Cardiolipin Biosynthesis CL(22:5(4Z,7Z,10Z,13Z,16Z)/22:5(7Z,10Z,13Z,16Z,19Z)/22:6(4Z,7Z,10Z,13Z,16Z,19Z)/18:1(11Z)) (SMP0095481, PW096502)

Organism: Rattus norvegicus
Category: Metabolic

Description
Cardiolipin (CL) is an important component of the inner mitochondrial membrane where it constitutes about 20% of the total lipid composition. It is essential for the optimal function of numerous enzymes that are involved in mitochondrial energy metabolism (Wikipedia). Cardiolipin biosynthesis occurs mainly in the mitochondria, but there also exists an alternative synthesis route for CDP-diacylglycerol that takes place in the endoplasmic reticulum. This second route may supplement this pathway. All membrane-localized enzymes are coloured dark green in the image. First, dihydroxyacetone phosphate (or glycerone phosphate) from glycolysis is used by the cytosolic enzyme glycerol-3-phosphate dehydrogenase [NAD(+)] to synthesize sn-glycerol 3-phosphate. Second, the mitochondrial outer membrane enzyme glycerol-3-phosphate acyltransferase esterifies an acyl-group to the sn-1 position of sn-glycerol 3-phosphate to form 1-acyl-sn-glycerol 3-phosphate (lysophosphatidic acid or LPA). Third, the enzyme 1-acyl-sn-glycerol-3-phosphate acyltransferase converts LPA into phosphatidic acid (PA or 1,2-diacyl-sn-glycerol 3-phosphate) by esterifying an acyl-group to the sn-2 position of the glycerol backbone. PA is then transferred to the inner mitochondrial membrane to continue cardiolipin synthesis. Fourth, magnesium-dependent phosphatidate cytidylyltransferase catalyzes the conversion of PA into CDP-diacylglycerol. Fifth, CDP-diacylglycerol--glycerol-3-phosphate 3-phosphatidyltransferase synthesizes phosphatidylglycerophosphate (PGP). Sixth, phosphatidylglycerophosphatase and protein-tyrosine phosphatase dephosphorylates PGP to form phosphatidylglycerol (PG). Last, cardiolipin synthase catalyzes the synthesis of cardiolipin by transferring a phosphatidyl group from a second CDP-diacylglycerol to PG. It requires a divalent metal cation cofactor.

Proteins
Phosphatidate cytidylyltransferase (Cds2, G3V8W2); Phosphatidylglycerophosphatase and protein-tyrosine phosphatase 1 (Ptpmt1, G3V7B6); CDP-diacylglycerol--glycerol-3-phosphate 3-phosphatidyltransferase (Pgs1, D4A5W8); Cardiolipin synthase (CMP-forming) (Crls1, Q5U2V5); Glycerol-3-phosphate dehydrogenase [NAD(+)] (Gpd1l, D3ZAP9); Glycerol-3-phosphate acyltransferase 2, mitochondrial (Gpat2, D3ZI76); 1-acylglycerol-3-phosphate O-acyltransferase 1

Metabolites
CDP-DG(22:5(4Z,7Z,10Z,13Z,16Z)/22:5(7Z,10Z,13Z,16Z,19Z)); CDP-DG(22:6(4Z,7Z,10Z,13Z,16Z,19Z)/18:1(11Z)); CL(22:5(4Z,7Z,10Z,13Z,16Z)/22:5(7Z,10Z,13Z,16Z,19Z)/22:6(4Z,7Z,10Z,13Z,16Z,19Z)/18:1(11Z)); Clupanodonoyl-CoA; Coenzyme A; Cytidine monophosphate; Cytidine triphosphate; Dihydroxyacetone phosphate; Glycerol 3-phosphate; Hydrogen Ion; LPA(22:5(4Z,7Z,10Z,13Z,16Z)/0:0); NAD; NADH; Osbondoyl-CoA; PA(22:5(4Z,7Z,10Z,13Z,16Z)/22:5(7Z,10Z,13Z,16Z,19Z)); PG(22:5(4Z,7Z,10Z,13Z,16Z)/22:5(7Z,10Z,13Z,16Z,19Z)); PGP(22:5(4Z,7Z,10Z,13Z,16Z)/22:5(7Z,10Z,13Z,16Z,19Z)); Phosphate; Pyrophosphate; Water

Steps
1. NADH + Dihydroxyacetone phosphate + Hydrogen Ion => NAD + Glycerol 3-phosphate; catalysed by Glycerol-3-phosphate dehydrogenase [NAD(+)], cytoplasmic (Gpd1l)
2. Osbondoyl-CoA + Glycerol 3-phosphate => Coenzyme A + LPA(22:5(4Z,7Z,10Z,13Z,16Z)/0:0); catalysed by Glycerol-3-phosphate acyltransferase 2, mitochondrial (Gpat2)
3. Clupanodonoyl-CoA + LPA(22:5(4Z,7Z,10Z,13Z,16Z)/0:0) => Coenzyme A + PA(22:5(4Z,7Z,10Z,13Z,16Z)/22:5(7Z,10Z,13Z,16Z,19Z)); catalysed by 1-acylglycerol-3-phosphate O-acyltransferase 1
4. Transport: PA(22:5(4Z,7Z,10Z,13Z,16Z)/22:5(7Z,10Z,13Z,16Z,19Z)) [Mitochondrial Outer Membrane] => PA(22:5(4Z,7Z,10Z,13Z,16Z)/22:5(7Z,10Z,13Z,16Z,19Z)) [Mitochondrial Inner Membrane]
5. Cytidine triphosphate + PA(22:5(4Z,7Z,10Z,13Z,16Z)/22:5(7Z,10Z,13Z,16Z,19Z)) => Pyrophosphate + CDP-DG(22:5(4Z,7Z,10Z,13Z,16Z)/22:5(7Z,10Z,13Z,16Z,19Z)); catalysed by Phosphatidate cytidylyltransferase (Cds2); EC 2.7.7.41
6. CDP-DG(22:5(4Z,7Z,10Z,13Z,16Z)/22:5(7Z,10Z,13Z,16Z,19Z)) + Glycerol 3-phosphate => Cytidine monophosphate + PGP(22:5(4Z,7Z,10Z,13Z,16Z)/22:5(7Z,10Z,13Z,16Z,19Z)); catalysed by CDP-diacylglycerol--glycerol-3-phosphate 3-phosphatidyltransferase (Pgs1); EC 2.7.8.5
7. Water + PGP(22:5(4Z,7Z,10Z,13Z,16Z)/22:5(7Z,10Z,13Z,16Z,19Z)) => Phosphate + PG(22:5(4Z,7Z,10Z,13Z,16Z)/22:5(7Z,10Z,13Z,16Z,19Z)); catalysed by Phosphatidylglycerophosphatase and protein-tyrosine phosphatase 1 (Ptpmt1)
8. CDP-DG(22:6(4Z,7Z,10Z,13Z,16Z,19Z)/18:1(11Z)) + PG(22:5(4Z,7Z,10Z,13Z,16Z)/22:5(7Z,10Z,13Z,16Z,19Z)) => Cytidine monophosphate + CL(22:5(4Z,7Z,10Z,13Z,16Z)/22:5(7Z,10Z,13Z,16Z,19Z)/22:6(4Z,7Z,10Z,13Z,16Z,19Z)/18:1(11Z)); catalysed by Cardiolipin synthase (CMP-forming) (Crls1)

Linked pathways
Glycolysis via Dihydroxyacetone phosphate